Generic genome-scale metabolic model of Homo sapiens (WalhoutLab/eFPA): Protein degradation
Organism: Homo sapiens
36 reactions and 21 genes.

1. HMR_5258
   albumin + 608 ATP + 1216 H2O => 608 ADP + 63 alanine + 27 arginine + 17 asparagine + 36 aspartate + 35 cysteine + 62 glutamate + 20 glutamine + 13 glycine + 619 H+ + 16 histidine + 9 isoleucine + 64 leucine + 60 lysine + 7 methionine + 35 phenylalanine + 608 Pi + 24 proline + 28 serine + 29 threonine + 2 tryptophan + 19 tyrosine + 43 valine  (cytosol)
   Genes: ALB

2. HMR_5259
   albumin [lysosome] + 608 ATP [lysosome] + 1216 H2O [lysosome] => 608 ADP [lysosome] + 63 alanine [lysosome] + 27 arginine [lysosome] + 17 asparagine [lysosome] + 36 aspartate [lysosome] + 35 cysteine [lysosome] + 62 glutamate [lysosome] + 20 glutamine [lysosome] + 13 glycine [lysosome] + 619 H+ [cytosol] + 16 histidine [lysosome] + 9 isoleucine [lysosome] + 64 leucine [lysosome] + 60 lysine [lysosome] + 7 methionine [lysosome] + 35 phenylalanine [lysosome] + 608 Pi [lysosome] + 24 proline [lysosome] + 28 serine [lysosome] + 29 threonine [lysosome] + 2 tryptophan [lysosome] + 19 tyrosine [lysosome] + 43 valine [lysosome]
   Genes: CTSA or CTSG or LGMN or CTSZ or CTSH or CTSC or CTSD or NAPSA or CTSL or CTSV or CTSK or CTSS or CTSB or TPP1 or CTSW or CTSF or CTSE or CTSO

3. HMR_5260
   antichymotrypsin + 422 ATP + 844 H2O => 422 ADP + 34 alanine + 16 arginine + 19 asparagine + 25 aspartate + 3 cysteine + 29 glutamate + 17 glutamine + 16 glycine + 434 H+ + 9 histidine + 20 isoleucine + 59 leucine + 26 lysine + 14 methionine + 25 phenylalanine + 422 Pi + 16 proline + 30 serine + 29 threonine + 3 tryptophan + 9 tyrosine + 24 valine  (cytosol)

4. HMR_5261
   antichymotrypsin + 422 ATP + 844 H2O => 422 ADP + 34 alanine + 16 arginine + 19 asparagine + 25 aspartate + 3 cysteine + 29 glutamate + 17 glutamine + 16 glycine + 434 H+ + 9 histidine + 20 isoleucine + 59 leucine + 26 lysine + 14 methionine + 25 phenylalanine + 422 Pi + 16 proline + 30 serine + 29 threonine + 3 tryptophan + 9 tyrosine + 24 valine  (lysosome)
   Genes: CTSA or CTSG or LGMN or CTSZ or CTSH or CTSC or CTSD or NAPSA or CTSL or CTSV or CTSK or CTSS or CTSB or TPP1 or CTSW or CTSF or CTSE or CTSO

5. HMR_5262
   antitrypsin + 417 ATP + 834 H2O => 417 ADP + 26 alanine + 7 arginine + 19 asparagine + 24 aspartate + 3 cysteine + 32 glutamate + 18 glutamine + 24 glycine + 432 H+ + 13 histidine + 20 isoleucine + 51 leucine + 34 lysine + 10 methionine + 27 phenylalanine + 417 Pi + 19 proline + 25 serine + 30 threonine + 3 tryptophan + 6 tyrosine + 27 valine  (cytosol)

6. HMR_5263
   antitrypsin + 417 ATP + 834 H2O => 417 ADP + 26 alanine + 7 arginine + 19 asparagine + 24 aspartate + 3 cysteine + 32 glutamate + 18 glutamine + 24 glycine + 432 H+ + 13 histidine + 20 isoleucine + 51 leucine + 34 lysine + 10 methionine + 27 phenylalanine + 417 Pi + 19 proline + 25 serine + 30 threonine + 3 tryptophan + 6 tyrosine + 27 valine  (lysosome)
   Genes: CTSA or CTSG or LGMN or CTSZ or CTSH or CTSC or CTSD or NAPSA or CTSL or CTSV or CTSK or CTSS or CTSB or TPP1 or CTSW or CTSF or CTSE or CTSO

7. HMR_5264
   apoB100 + 4560 ATP + 9120 H2O => 4560 ADP + 275 alanine + 150 arginine + 247 asparagine + 233 aspartate + 25 cysteine + 298 glutamate + 230 glutamine + 207 glycine + 4584 H+ + 115 histidine + 285 isoleucine + 533 leucine + 357 lysine + 79 methionine + 224 phenylalanine + 4560 Pi + 171 proline + 392 serine + 300 threonine + 37 tryptophan + 151 tyrosine + 252 valine  (cytosol)

8. HMR_5265
   apoB100 + 4560 ATP + 9120 H2O => 4560 ADP + 275 alanine + 150 arginine + 247 asparagine + 233 aspartate + 25 cysteine + 298 glutamate + 230 glutamine + 207 glycine + 4584 H+ + 115 histidine + 285 isoleucine + 533 leucine + 357 lysine + 79 methionine + 224 phenylalanine + 4560 Pi + 171 proline + 392 serine + 300 threonine + 37 tryptophan + 151 tyrosine + 252 valine  (lysosome)
   Genes: CTSA or CTSG or LGMN or CTSZ or CTSH or CTSC or CTSD or NAPSA or CTSL or CTSV or CTSK or CTSS or CTSB or TPP1 or CTSW or CTSF or CTSE or CTSO

9. HMR_5266
   apo-[ACP] + 123 ATP + 246 H2O => 123 ADP + 11 alanine + 9 arginine + asparagine + 8 aspartate + 2 cysteine + 5 glutamate + 7 glutamine + 6 glycine + 123 H+ + histidine + 4 isoleucine + 20 leucine + 4 lysine + 5 methionine + 3 phenylalanine + 123 Pi + 9 proline + 8 serine + 6 threonine + 4 tyrosine + 11 valine  (cytosol)

10. HMR_5267
   86 ATP + 172 H2O + mitoApo-[ACP] => 86 ADP + 3 alanine + arginine + asparagine + 13 aspartate + cysteine + 9 glutamate + 3 glutamine + 3 glycine + 100 H+ + histidine + 8 isoleucine + 10 leucine + 7 lysine + 5 methionine + 3 phenylalanine + 86 Pi + 5 proline + 3 serine + threonine + 4 tyrosine + 6 valine  (mitochondria)

11. HMR_5268
   apoC1 + 82 ATP + 164 H2O => 82 ADP + 5 alanine + 4 arginine + asparagine + 4 aspartate + 8 glutamate + 3 glutamine + 3 glycine + 81 H+ + 4 isoleucine + 12 leucine + 9 lysine + 2 methionine + 4 phenylalanine + 82 Pi + 4 proline + 9 serine + 3 threonine + tryptophan + 7 valine  (cytosol)

12. HMR_5269
   apoC2 + 100 ATP + 200 H2O => 100 ADP + 7 alanine + 2 arginine + asparagine + 4 aspartate + 8 glutamate + 8 glutamine + 5 glycine + 104 H+ + isoleucine + 15 leucine + 6 lysine + 3 methionine + 4 phenylalanine + 100 Pi + 5 proline + 9 serine + 10 threonine + tryptophan + 5 tyrosine + 7 valine  (cytosol)

13. HMR_5270
   apoC3 + 98 ATP + 196 H2O => 98 ADP + 15 alanine + 4 arginine + 7 aspartate + 5 glutamate + 6 glutamine + 3 glycine + 100 H+ + histidine + 11 leucine + 6 lysine + 3 methionine + 4 phenylalanine + 98 Pi + 3 proline + 12 serine + 5 threonine + 3 tryptophan + 2 tyrosine + 9 valine  (cytosol)

14. HMR_5271
   2673 ATP + fibrinogen + 5346 H2O => 2673 ADP + 134 alanine + 134 arginine + 138 asparagine + 176 aspartate + 48 cysteine + 186 glutamate + 110 glutamine + 262 glycine + 2747 H+ + 62 histidine + 104 isoleucine + 166 leucine + 154 lysine + 48 methionine + 98 phenylalanine + 2673 Pi + 114 proline + 278 serine + 182 threonine + 60 tryptophan + 98 tyrosine + 122 valine  (cytosol)

15. HMR_5272
   2673 ATP + fibrinogen + 5346 H2O => 2673 ADP + 134 alanine + 134 arginine + 138 asparagine + 176 aspartate + 48 cysteine + 186 glutamate + 110 glutamine + 262 glycine + 2747 H+ + 62 histidine + 104 isoleucine + 166 leucine + 154 lysine + 48 methionine + 98 phenylalanine + 2673 Pi + 114 proline + 278 serine + 182 threonine + 60 tryptophan + 98 tyrosine + 122 valine  (lysosome)
   Genes: CTSA or CTSG or LGMN or CTSZ or CTSH or CTSC or CTSD or NAPSA or CTSL or CTSV or CTSK or CTSS or CTSB or TPP1 or CTSW or CTSF or CTSE or CTSO

16. HMR_5273
   405 ATP + 810 H2O + haptoglobin => 405 ADP + 30 alanine + 9 arginine + 21 asparagine + 25 aspartate + 12 cysteine + 25 glutamate + 17 glutamine + 31 glycine + 411 H+ + 13 histidine + 18 isoleucine + 31 leucine + 35 lysine + 5 methionine + 8 phenylalanine + 405 Pi + 21 proline + 18 serine + 22 threonine + 8 tryptophan + 21 tyrosine + 36 valine  (cytosol)

17. HMR_5274
   405 ATP + 810 H2O + haptoglobin => 405 ADP + 30 alanine + 9 arginine + 21 asparagine + 25 aspartate + 12 cysteine + 25 glutamate + 17 glutamine + 31 glycine + 411 H+ + 13 histidine + 18 isoleucine + 31 leucine + 35 lysine + 5 methionine + 8 phenylalanine + 405 Pi + 21 proline + 18 serine + 22 threonine + 8 tryptophan + 21 tyrosine + 36 valine  (lysosome)
   Genes: CTSA or CTSG or LGMN or CTSZ or CTSH or CTSC or CTSD or NAPSA or CTSL or CTSV or CTSK or CTSS or CTSB or TPP1 or CTSW or CTSF or CTSE or CTSO

18. HMR_5275
   809 ATP + 1618 H2O + plasminogen => 809 ADP + 37 alanine + 42 arginine + 40 asparagine + 36 aspartate + 48 cysteine + 56 glutamate + 31 glutamine + 62 glycine + 810 H+ + 24 histidine + 22 isoleucine + 48 leucine + 49 lysine + 11 methionine + 21 phenylalanine + 809 Pi + 69 proline + 56 serine + 61 threonine + 19 tryptophan + 30 tyrosine + 48 valine  (cytosol)

19. HMR_5276
   809 ATP + 1618 H2O + plasminogen => 809 ADP + 37 alanine + 42 arginine + 40 asparagine + 36 aspartate + 48 cysteine + 56 glutamate + 31 glutamine + 62 glycine + 810 H+ + 24 histidine + 22 isoleucine + 48 leucine + 49 lysine + 11 methionine + 21 phenylalanine + 809 Pi + 69 proline + 56 serine + 61 threonine + 19 tryptophan + 30 tyrosine + 48 valine  (lysosome)
   Genes: CTSA or CTSG or LGMN or CTSZ or CTSH or CTSC or CTSD or NAPSA or CTSL or CTSV or CTSK or CTSS or CTSB or TPP1 or CTSW or CTSF or CTSE or CTSO

20. HMR_5277
   621 ATP + 1242 H2O + prothrombin => 621 ADP + 42 alanine + 44 arginine + 25 asparagine + 35 aspartate + 26 cysteine + 51 glutamate + 26 glutamine + 49 glycine + 634 H+ + 13 histidine + 22 isoleucine + 51 leucine + 29 lysine + 9 methionine + 21 phenylalanine + 621 Pi + 33 proline + 38 serine + 36 threonine + 14 tryptophan + 21 tyrosine + 37 valine  (cytosol)

21. HMR_5278
   621 ATP + 1242 H2O + prothrombin => 621 ADP + 42 alanine + 44 arginine + 25 asparagine + 35 aspartate + 26 cysteine + 51 glutamate + 26 glutamine + 49 glycine + 634 H+ + 13 histidine + 22 isoleucine + 51 leucine + 29 lysine + 9 methionine + 21 phenylalanine + 621 Pi + 33 proline + 38 serine + 36 threonine + 14 tryptophan + 21 tyrosine + 37 valine  (lysosome)
   Genes: CTSA or CTSG or LGMN or CTSZ or CTSH or CTSC or CTSD or NAPSA or CTSL or CTSV or CTSK or CTSS or CTSB or TPP1 or CTSW or CTSF or CTSE or CTSO

22. HMR_5279
   m00186c[c] + 697 ATP + 1394 H2O => 697 ADP + 61 alanine + 27 arginine + 34 asparagine + 45 aspartate + 40 cysteine + 42 glutamate + 17 glutamine + 52 glycine + 699 H+ + 19 histidine + 15 isoleucine + 65 leucine + 58 lysine + 10 methionine + 28 phenylalanine + 697 Pi + 32 proline + 41 serine + 30 threonine + 8 tryptophan + 26 tyrosine + 48 valine  (cytosol)

23. HMR_5280
   m00186l[l] + 697 ATP + 1394 H2O => 697 ADP + 61 alanine + 27 arginine + 34 asparagine + 45 aspartate + 40 cysteine + 42 glutamate + 17 glutamine + 52 glycine + 699 H+ + 19 histidine + 15 isoleucine + 65 leucine + 58 lysine + 10 methionine + 28 phenylalanine + 697 Pi + 32 proline + 41 serine + 30 threonine + 8 tryptophan + 26 tyrosine + 48 valine  (lysosome)
   Genes: CTSA or CTSG or LGMN or CTSZ or CTSH or CTSC or CTSD or NAPSA or CTSL or CTSV or CTSK or CTSS or CTSB or TPP1 or CTSW or CTSF or CTSE or CTSO

24. HMR_5281
   apoE + 316 ATP + 632 H2O => 316 ADP + 39 alanine + 34 arginine + asparagine + 11 aspartate + 2 cysteine + 40 glutamate + 32 glutamine + 18 glycine + 320 H+ + 2 histidine + 2 isoleucine + 41 leucine + 13 lysine + 8 methionine + 4 phenylalanine + 316 Pi + 8 proline + 14 serine + 12 threonine + 8 tryptophan + 4 tyrosine + 24 valine  (cytosol)

25. HMR_5282
   apoE + 316 ATP + 632 H2O => 316 ADP + 39 alanine + 34 arginine + asparagine + 11 aspartate + 2 cysteine + 40 glutamate + 32 glutamine + 18 glycine + 320 H+ + 2 histidine + 2 isoleucine + 41 leucine + 13 lysine + 8 methionine + 4 phenylalanine + 316 Pi + 8 proline + 14 serine + 12 threonine + 8 tryptophan + 4 tyrosine + 24 valine  (lysosome)
   Genes: CTSA or CTSG or LGMN or CTSZ or CTSH or CTSC or CTSD or NAPSA or CTSL or CTSV or CTSK or CTSS or CTSB or TPP1 or CTSW or CTSF or CTSE or CTSO

26. HMR_5283
   apoA1 + 266 ATP + 532 H2O => 266 ADP + 23 alanine + 17 arginine + 5 asparagine + 16 aspartate + 30 glutamate + 19 glutamine + 11 glycine + 273 H+ + 6 histidine + 41 leucine + 22 lysine + 4 methionine + 8 phenylalanine + 266 Pi + 10 proline + 16 serine + 12 threonine + 5 tryptophan + 7 tyrosine + 15 valine  (cytosol)

27. HMR_5284
   apoA1 + 266 ATP + 532 H2O => 266 ADP + 23 alanine + 17 arginine + 5 asparagine + 16 aspartate + 30 glutamate + 19 glutamine + 11 glycine + 273 H+ + 6 histidine + 41 leucine + 22 lysine + 4 methionine + 8 phenylalanine + 266 Pi + 10 proline + 16 serine + 12 threonine + 5 tryptophan + 7 tyrosine + 15 valine  (lysosome)
   Genes: CTSA or CTSG or LGMN or CTSZ or CTSH or CTSC or CTSD or NAPSA or CTSL or CTSV or CTSK or CTSS or CTSB or TPP1 or CTSW or CTSF or CTSE or CTSO

28. HMR_5285
   284 ATP + 568 H2O + STAR => 284 ADP + 21 alanine + 20 arginine + 11 asparagine + 10 aspartate + 5 cysteine + 22 glutamate + 17 glutamine + 21 glycine + 277 H+ + 6 histidine + 10 isoleucine + 31 leucine + 19 lysine + 12 methionine + 6 phenylalanine + 284 Pi + 12 proline + 20 serine + 12 threonine + 5 tryptophan + 4 tyrosine + 21 valine  (lysosome)
   Genes: CTSA or CTSG or LGMN or CTSZ or CTSH or CTSC or CTSD or NAPSA or CTSL or CTSV or CTSK or CTSS or CTSB or TPP1 or CTSW or CTSF or CTSE or CTSO

29. HMR_5286
   192 ATP + GM2A + 384 H2O => 192 ADP + 10 alanine + 4 arginine + 3 asparagine + 9 aspartate + 8 cysteine + 11 glutamate + 4 glutamine + 13 glycine + 197 H+ + 3 histidine + 12 isoleucine + 28 leucine + 11 lysine + 4 methionine + 5 phenylalanine + 192 Pi + 19 proline + 20 serine + 10 threonine + 3 tryptophan + 4 tyrosine + 12 valine  (lysosome)
   Genes: CTSA or CTSG or LGMN or CTSZ or CTSH or CTSC or CTSD or NAPSA or CTSL or CTSV or CTSK or CTSS or CTSB or TPP1 or CTSW or CTSF or CTSE or CTSO

30. HMR_5287
   apocytochrome-C + 324 ATP + 648 H2O => 324 ADP + 38 alanine + 23 arginine + 5 asparagine + 14 aspartate + 6 cysteine + 15 glutamate + 7 glutamine + 28 glycine + 316 H+ + 10 histidine + 6 isoleucine + 37 leucine + 14 lysine + 14 methionine + 10 phenylalanine + 324 Pi + 26 proline + 25 serine + 10 threonine + 3 tryptophan + 14 tyrosine + 20 valine  (lysosome)
   Genes: CTSA or CTSG or LGMN or CTSZ or CTSH or CTSC or CTSD or NAPSA or CTSL or CTSV or CTSK or CTSS or CTSB or TPP1 or CTSW or CTSF or CTSE or CTSO

31. HMR_5288, EC 4.2.1.134
   349 ATP + glycogenin + 698 H2O => 349 ADP + 22 alanine + 12 arginine + 12 asparagine + 26 aspartate + 6 cysteine + 15 glutamate + 14 glutamine + 18 glycine + 360 H+ + 9 histidine + 12 isoleucine + 39 leucine + 18 lysine + 8 methionine + 20 phenylalanine + 349 Pi + 15 proline + 31 serine + 25 threonine + 7 tryptophan + 13 tyrosine + 28 valine  (cytosol)
   Genes: HACD1 or HACD2
   Evidence: PMID 10395894, 10721716, 15489334, 8602861, 8661012

32. HMR_5289
   467 ATP + 934 H2O + PPARA => 467 ADP + 31 alanine + 19 arginine + 19 asparagine + 27 aspartate + 19 cysteine + 34 glutamate + 16 glutamine + 28 glycine + 476 H+ + 13 histidine + 29 isoleucine + 47 leucine + 33 lysine + 15 methionine + 22 phenylalanine + 467 Pi + 20 proline + 37 serine + 18 threonine + 14 tyrosine + 27 valine  (lysosome)
   Genes: CTSA or CTSG or LGMN or CTSZ or CTSH or CTSC or CTSD or NAPSA or CTSL or CTSV or CTSK or CTSS or CTSB or TPP1 or CTSW or CTSF or CTSE or CTSO

33. HMR_5290
   apoB48 + 4562 ATP + 9124 H2O => 4562 ADP + 276 alanine + 150 arginine + 245 asparagine + 234 aspartate + 24 cysteine + 297 glutamate + 231 glutamine + 207 glycine + 4587 H+ + 114 histidine + 287 isoleucine + 536 leucine + 356 lysine + 79 methionine + 224 phenylalanine + 4562 Pi + 171 proline + 393 serine + 299 threonine + 37 tryptophan + 153 tyrosine + 250 valine  (lysosome)
   Genes: CTSA or CTSG or LGMN or CTSZ or CTSH or CTSC or CTSD or NAPSA or CTSL or CTSV or CTSK or CTSS or CTSB or TPP1 or CTSW or CTSF or CTSE or CTSO

34. HMR_5291
   474 ATP + 948 H2O + LPL => 474 ADP + 34 alanine + 22 arginine + 20 asparagine + 22 aspartate + 10 cysteine + 31 glutamate + 13 glutamine + 32 glycine + 470 H+ + 16 histidine + 25 isoleucine + 38 leucine + 35 lysine + 7 methionine + 21 phenylalanine + 474 Pi + 20 proline + 43 serine + 25 threonine + 9 tryptophan + 17 tyrosine + 35 valine  (lysosome)

35. HMR_9817
   104 ATP + 208 H2O + thioredoxin => 104 ADP + 8 alanine + 3 asparagine + 7 aspartate + 5 cysteine + 10 glutamate + 5 glutamine + 5 glycine + 109 H+ + histidine + 4 isoleucine + 6 leucine + 12 lysine + 3 methionine + 9 phenylalanine + 104 Pi + 3 proline + 7 serine + 4 threonine + tryptophan + tyrosine + 11 valine  (cytosol)

36. HMR_9818
   165 ATP + 330 H2O + mitothioredoxin => 165 ADP + 11 alanine + 9 arginine + 4 asparagine + 12 aspartate + 3 cysteine + 6 glutamate + 10 glutamine + 10 glycine + 163 H+ + 3 histidine + 9 isoleucine + 15 leucine + 11 lysine + 4 methionine + 6 phenylalanine + 165 Pi + 12 proline + 8 serine + 12 threonine + 2 tryptophan + 2 tyrosine + 17 valine  (cytosol)

Genes: ALB, CTSA, CTSG, LGMN, CTSZ, CTSH, CTSC, CTSD, NAPSA, CTSL, CTSV, CTSK, CTSS, CTSB, TPP1, CTSW, CTSF, CTSE, CTSO, HACD1, HACD2